One subsystem of KBase model GCF_000725405.1, a genome-scale metabolic model of Dermacoccus nishinomiyaensis: 3 reactions and 3 genes.
The model file names no subsystems; reactions are grouped by the subsystem or pathway that their identifiers have in BiGG, VMH, KEGG or MetaCyc, so a group may be only a fragment of its pathway.

reaction | equation | compartment | EC | gene rule | PMID
ATP:acetate phosphotransferase | ATP + Acetate <-> ADP + Acetylphosphate | cytosol | 2.7.2.1, 2.7.2.15 | HX89_RS02090 | -
acetyl-CoA:phosphate acetyltransferase | Phosphate + Acetyl-CoA <-> CoA + Acetylphosphate | cytosol | 2.3.1.8 | HX89_RS02085 | -
Taurine, 2-oxoglutarate:O2 oxidoreductase (sulfite-forming) | O2 + 2-Oxoglutarate + Taurine -> CO2 + Succinate + Sulfite + Aminoacetaldehyde | cytosol | 1.14.11.17 | HX89_RS01730 | -

Genes: HX89_RS02090, HX89_RS02085, HX89_RS01730

Subsystem: Taurine and hypotaurine metabolism